Thiamine metabolism in Enterococcus faecalis ERV81
Subsystem of AGORA2 Enterococcus faecalis ERV81, a genome-scale metabolic model of Enterococcus faecalis ERV81, version 2.01. It holds 10 reactions and 20 genes.

- Adenylyl-[ThiS protein] + S-sulfanylcysteine-[IscS protein] + Nicotinamide adenine dinucleotide phosphate - reduced <=> AMP + HS-[IscS protein] + Nicotinamide adenine dinucleotide phosphate + Thiocarboxy-[ThiS protein] in the cytosol. tRNA uracil 4-sulfurtransferase, encoded by 1134798.3.763_15.peg.
- ATP + L-cysteine + 1-deoxy-D-xylulose 5-phosphate + L-tyrosine => 4-Hydroxy-benzyl alcohol + 4-Methyl-5-(2-phosphoethyl)-thiazole + L-alanine + AMP + Carbon dioxide + Water + proton + Diphosphate in the cytosol. thiazole phosphate synthesis, encoded by (HMPREF1341_RS14025 or WP_002356959.1 or HMPREF1341_RS05245 or WP_002360007.1 or WP_002382776.1) and unknown genes. MetaNetX MNXR69971.
- 2-Methyl-4-amino-5-hydroxymethylpyrimidine diphosphate + 4-Methyl-5-(2-phosphoethyl)-thiazole + proton => Diphosphate + Thiamin monophosphate in the cytosol. thiamine-phosphate diphosphorylase (EC 2.5.1.3), encoded by HMPREF1341_RS04185. MetaNetX MNXR55960.
- ATP + Thiamin monophosphate => ADP + Thiamine diphosphate in the cytosol. thiamine-phosphate kinase (EC 2.7.4.16), encoded by WP_002355777.1 or HMPREF1341_RS07410.
- 2-Methyl-4-amino-5-hydroxymethylpyrimidine diphosphate + 4-Methyl-5-[2-(phosphonooxy)ethyl]-1,3-thiazole-2-carboxylate + 2 proton <=> Carbon dioxide + Diphosphate + Thiamin monophosphate in the cytosol. Thiamine-phosphate diphosphorylase, encoded by 1134798.3.51_5.peg.
- ATP + Thiamin => AMP + proton + Thiamine diphosphate in the cytosol. Thiamin Pyrophosphokinase (Ec 2.7.6.2), encoded by HMPREF1341_RS10755. KEGG R00619; MetaNetX MNXR104886.
- Water + Thiamin => 4-Amino-5-hydroxymethyl-2-methylpyrimidine + 4-Methyl-5-(2-hydroxyethyl)-thiazole + proton in the cytosol. thiaminase (EC 3.5.99.2), encoded by HMPREF1341_RS04230 or (HMPREF1341_RS08305 or HMPREF1341_RS08380 or WP_002383707.1). MetaNetX MNXR5106.
- 4-Amino-5-hydroxymethyl-2-methylpyrimidine + ATP => 4-Amino-2-methyl-5-phosphomethylpyrimidine + ADP + proton in the cytosol. hydroxymethylpyrimidine kinase (ATP) (EC 2.7.1.49), encoded by HMPREF1341_RS04190. MetaNetX MNXR2985.
- 4-Amino-2-methyl-5-phosphomethylpyrimidine + ATP => 2-Methyl-4-amino-5-hydroxymethylpyrimidine diphosphate + ADP in the cytosol. phosphomethylpyrimidine kinase (EC 2.7.4.7), encoded by 1134798.3.2471_18.peg or 1134798.3.52_18.peg. MetaNetX MNXR69768.
- 4-Methyl-5-(2-hydroxyethyl)-thiazole + ATP => 4-Methyl-5-(2-phosphoethyl)-thiazole + ADP + proton in the cytosol. hydroxyethylthiazole kinase (EC 2.7.1.50), encoded by WP_002382486.1 or HMPREF1341_RS04180. MetaNetX MNXR2946.

Genes: WP_002382486.1, HMPREF1341_RS04180, HMPREF1341_RS04190, 1134798.3.2471_18.peg, 1134798.3.52_18.peg, 1134798.3.763_15.peg, HMPREF1341_RS14025, WP_002356959.1, HMPREF1341_RS05245, WP_002360007.1, WP_002382776.1, HMPREF1341_RS10755, HMPREF1341_RS04230, HMPREF1341_RS08305, HMPREF1341_RS08380, WP_002383707.1, WP_002355777.1, HMPREF1341_RS07410, HMPREF1341_RS04185, 1134798.3.51_5.peg